One subsystem of 91891.57 (emmamglass/PATHGENN), a genome-scale metabolic model of Legionella pneumophila subsp. pneumophila: 19 reactions and 20 genes.
The model file names no subsystems; reactions are grouped by the subsystem or pathway that their identifiers have in BiGG, VMH, KEGG or MetaCyc, so a group may be only a fragment of its pathway.
Gene identifiers with a prefix, such as ssut:TL13_1188, appear to be sequence matches in KEGG and can belong to other species.

1. phosphoenolpyruvate:N-acetyl-D-mannosamine C-(1-carboxyvinyl)transferase (phosphate-hydrolysing, 2-carboxy-2-oxoethyl-forming), EC 2.5.1.56
   Phosphoenolpyruvate + N-Acetyl-D-mannosamine + H2O → 5-acetamido-3,5-dideoxy-D-glycero-beta-D-galacto-non-2-ulopyranosonate + Phosphate  (cytosol)
   Genes: ssut:TL13_1188

2. rxn07474, EC 2.6.1.87, 2.6.1.92
   UDP-L-Ara4O + L-Glutamate ⇌ UDP-L-Ara4N + 2-Oxoglutarate  (cytosol)
   Genes: ccel:CCDG5_0718

3. chitobiose N-acetylglucosaminohydrolase, EC 3.2.1.52
   Chitobiose + H2O ⇌ 2 N-Acetyl-beta-D-glucosamine  (cytosol)
   Genes: lpp:lpp1193 or lpu:LPE509_02328 or pth:PTH_2281

4. Udp-4-Deoxy-4-Formamido-L-Arabinose:Undecaprenyl-Phosphate 4-Deoxy-4-Formamido-L-Arabinosyltransferase, EC 2.4.2.-, 2.7.8.30
   UDP-L-Ara4FN + H+ + Undecaprenylphosphate ⇌ Undecaprenyl phosphate alpha-L-Ara4FN + UDP  (cytosol)
   Genes: mfun:GXM21_11515

5. phosphoenolpyruvate:2,4-bis(acetylamino)-2,4,6-trideoxy-beta-L-altropyranose transferase (phosphate-hydrolysing, 2,7-acetylamino-transfering, 2-carboxy-2-oxoethyl-forming), EC 2.5.1.97
   2,4-Bis(acetamido)-2,4,6-trideoxy-beta-L-altropyranose + H2O + Phosphoenolpyruvate → 5,7-Bis(acetylamino)-3,5,7,9-tetradeoxy-L-glycero-alpha-L-manno-2-nonulopyranosonic acid + Phosphate  (cytosol)
   Genes: cste:H3L98_05395

6. CTP:pseudaminate cytidylyltransferase, EC 2.7.7.81
   5,7-Bis(acetylamino)-3,5,7,9-tetradeoxy-L-glycero-alpha-L-manno-2-nonulopyranosonic acid + CTP → CMP-5,7-diacetamido-3,5,7,9-tetradeoxy-L-glycero-alpha-L-manno-non-2-ulopyranosonate + PPi + H+  (cytosol)
   Genes: bhl:Bache_1940

7. CDP-4-dehydro-3,6-dideoxy-D-glucose:NAD+ 3-oxydoreductase, EC 1.17.1.1
   CDP-4-dehydro-3,6-dideoxy-D-glucose + H2O + NAD ⇌ CDP-4-dehydro-6-deoxy-D-glucose + NADH + H+  (cytosol)
   Genes: lph:LPV_3306 or msd:MYSTI_07516

8. CDP-4-dehydro-3,6-dideoxy-D-glucose:NADP+ 3-oxydoreductase, EC 1.17.1.1
   H2O + NADP + CDP-4-dehydro-3,6-dideoxy-D-glucose ⇌ NADPH + H+ + CDP-4-dehydro-6-deoxy-D-glucose  (cytosol)
   Genes: lph:LPV_3306 or msd:MYSTI_07516

9. acetyl-CoA:UDP-4-amino-4,6-dideoxy-N-acetyl-beta-L-altrosamine 4-N-acetyltransferase, EC 2.3.1.-, 2.3.1.202
   UDP-2-acetamido-4-amino-2,4,6-trideoxy-beta-L-altrose + Acetyl-CoA → UDP-2,4-bis(acetamido)-2,4,6-trideoxy-beta-L-altropyranose + CoA + H+  (cytosol)
   Genes: camy:CSUIS_1216

10. UDP-N-acetylmuramate:NADP+ oxidoreductase, EC 1.1.1.158, 1.3.1.98
   NADP + UDP-MurNAc ⇌ NADPH + H+ + UDP-N-acetylglucosamine enolpyruvate  (cytosol)
   Genes: lpp:lpp2666

11. UDP-N-acetylmuramate:NADP+ oxidoreductase, EC 1.1.1.158, 1.3.1.98
   UDP-MurNAc + NAD ⇌ NADH + H+ + UDP-N-acetylglucosamine enolpyruvate  (cytosol)
   Genes: lpp:lpp2666

12. N-Acetyl-D-glucosamine 6-phosphate 2-epimerase, EC 5.1.3.9
   N-Acetyl-D-glucosamine 6-phosphate ⇌ N-Acetylmannosamine 6-phosphate  (cytosol)
   Genes: len:LEP3755_23670

13. Phosphoenolpyruvate:N-Acetyl-D-Mannosamine-6-Phosphate C-(1-Carboxyvinyl)Transferase (Phosphate-Hydrolysing, 2-Carboxy-2-Oxoethyl-Forming), EC 2.5.1.56, 2.5.1.57
   N-Acetylmannosamine 6-phosphate + H2O + Phosphoenolpyruvate → N-Acetylneuraminate 9-phosphate + Phosphate  (cytosol)
   Genes: ssut:TL13_1188

14. Phosphoglucosamine Mutase, EC 5.4.2.10
   D-Glucosamine phosphate ⇌ D-Glucosamine1-phosphate  (cytosol)
   Genes: lpn:lpg2794

15. Glucosamine-1-Phosphate N-Acetyltransferase, EC 2.3.1.157
   D-Glucosamine1-phosphate + Acetyl-CoA → CoA + H+ + N-Acetyl-D-glucosamine1-phosphate  (cytosol)
   Genes: lpp:lpp2934

16. Udp-N-Acetylglucosamine Diphosphorylase, EC 2.7.7.23
   N-Acetyl-D-glucosamine1-phosphate + UTP ⇌ PPi + UDP-N-acetylglucosamine  (cytosol)
   Genes: lpp:lpp2934

17. Phosphoenolpyruvate:Udp-N-Acetyl-D-Glucosamine 1-Carboxyvinyl-Transferase, EC 2.5.1.7
   UDP-N-acetylglucosamine + Phosphoenolpyruvate → UDP-N-acetylglucosamine enolpyruvate + Phosphate  (cytosol)
   Genes: bcv:Bcav_3260 or strc:AA958_07800 or lpn:lpg0847

18. UDP-N-acetyl-D-glucosamine 2-epimerase, EC 5.1.3.14
   UDP-N-acetylglucosamine ⇌ UDP-N-acetyl-D-mannosamine  (cytosol)
   Genes: lpil:LIP_2377

19. Udp-N-Acetylglucosamine Hydro-Lyase (Inverting; Udp-2-Acetamido-2,6-Dideoxy-Beta-L-Arabino-Hexos-4-Ulose-Forming), EC 4.2.1.115
   UDP-N-acetylglucosamine → UDP-2-acetamido-2,6-dideoxy-beta-L-arabino-4-hexulose + H2O  (cytosol)
   Genes: hmu:Hmuk_1471

Genes: ssut:TL13_1188, bcv:Bcav_3260, strc:AA958_07800, lpn:lpg0847, ccel:CCDG5_0718, lpp:lpp1193, lpu:LPE509_02328, pth:PTH_2281, lpp:lpp2934, mfun:GXM21_11515, bhl:Bache_1940, cste:H3L98_05395, lph:LPV_3306, msd:MYSTI_07516, lpil:LIP_2377, camy:CSUIS_1216, lpp:lpp2666, len:LEP3755_23670, hmu:Hmuk_1471, lpn:lpg2794

Subsystem: Amino sugar and nucleotide sugar metabolism